D-Glutamine and D-glutamate metabolism in Granulicatella elegans ATCC 700633
Subsystem of 626369.3 (emmamglass/ProbioticsAndWomensHealth), a genome-scale metabolic model of Granulicatella elegans ATCC 700633. It holds 3 reactions and 3 genes.
The model file names no subsystems; reactions are grouped by the subsystem or pathway that their identifiers have in BiGG, VMH, KEGG or MetaCyc, so a group may be only a fragment of its pathway.
The model names genes by KEGG entries, such as gsa:FOC50_00530. These are probably homologs, not this organism's own genes.

1. Glutamate Racemase (rxn00193_c), EC 5.1.1.3
   L-Glutamate <-> D-Glutamate  (cytosol)
   Genes: gsa:FOC50_00530

2. UDP-N-acetylmuramoyl-L-alanine:D-glutamate ligase(ADP-forming) (rxn02008_c), EC 6.3.2.9
   UDP-N-acetylmuramoyl-L-alanine + ATP + D-Glutamate -> UDP-N-acetylmuramoyl-L-alanyl-D-glutamate + ADP + Phosphate + H+  (cytosol)
   Genes: jeh:EJN90_10820

3. UDP-N-acetylmuramate:L-alanine ligase (ADP-forming) (rxn02286_c), EC 6.3.2.8
   UDP-MurNAc + ATP + L-Alanine -> UDP-N-acetylmuramoyl-L-alanine + ADP + Phosphate + H+  (cytosol)
   Genes: jpo:G7058_03090

Genes: gsa:FOC50_00530, jpo:G7058_03090, jeh:EJN90_10820